One subsystem of 47671.4 (emmamglass/ProbioticsAndWomensHealth), a genome-scale metabolic model of Lautropia mirabilis: 5 reactions and 4 genes.
The model file names no subsystems; reactions are grouped by the subsystem or pathway that their identifiers have in BiGG, VMH, KEGG or MetaCyc, so a group may be only a fragment of its pathway.
Gene identifiers with a prefix, such as reh:H16_B1699, appear to be sequence matches in KEGG and can belong to other species.

1. Alcohol:Nad+ Oxidoreductase, EC 1.1.1.1
   (2-Naphthyl)methanol + NAD ⇌ 2-Naphthaldehyde + NADH + H+  (cytosol)
   Genes: reh:H16_B1699 or myv:G155_19095 or lmir:NCTC12852_01024

2. 1-Hydroxymethylnaphthalene:Nad+ Oxidoreductase, EC 1.1.1.1
   1-Naphthalenemethanol + NAD ⇌ 1-Naphthaldehyde + NADH + H+  (cytosol)
   Genes: reh:H16_B1699 or myv:G155_19095 or lmir:NCTC12852_01024

3. Salicylate,Nadh:Oxygen Oxidoreductase (1-Hydroxylating,Decarboxylating), EC 1.14.13.1
   m-Cresotic acid + NADH + O2 + 2 H+ → 4-Methylcatechol + H2O + NAD + CO2  (cytosol)
   Genes: rbl:B6K69_00615

4. Salicylate,Nadh:Oxygen Oxidoreductase (1-Hydroxylating,Decarboxylating), EC 1.14.13.1
   3-Methylsalicylate + NADH + O2 + 2 H+ → 3-Methylcatechol + H2O + NAD + CO2  (cytosol)
   Genes: rbl:B6K69_00615

5. Salicylate,Nadh:Oxygen Oxidoreductase (1-Hydroxylating,Decarboxylating), EC 1.14.13.1
   4-Hydroxymethylsalicylate + NADH + O2 + 2 H+ → 4-Hydroxymethylcatechol + H2O + NAD + CO2  (cytosol)
   Genes: rbl:B6K69_00615

Genes: reh:H16_B1699, myv:G155_19095, lmir:NCTC12852_01024, rbl:B6K69_00615

Subsystem: Naphthalene degradation